Arginine and proline metabolism in Limosilactobacillus mucosae
Subsystem of Limosilactobacillus_mucosae_MAG_02_testmultiplegenomes (TheMEMOLab/SalmonMicrobialGenomeAtlas_SMGA), a genome-scale metabolic model of Limosilactobacillus mucosae. It holds 14 reactions and 15 genes.
The model file names no subsystems; reactions are grouped by the subsystem or pathway that their identifiers have in BiGG, VMH, KEGG or MetaCyc, so a group may be only a fragment of its pathway.

1. urea 1 carboxylate amidohydrolase (R_rxn00002), EC 3.5.1.54
   H2O + 3 H+ + Allophanate -> 2 CO2 + 2 Ammonium  (cytosol)
   Genes: Limosilactobacillus_mucosae_MAG_02__testmultiplegenomes.RAST.CDS.1256 and Limosilactobacillus_mucosae_MAG_02__testmultiplegenomes.RAST.CDS.1255

2. L Arginine iminohydrolase (R_rxn00395), EC 3.5.3.6
   H2O + L-Arginine -> Ammonium + L-Citrulline  (cytosol)
   Genes: Limosilactobacillus_mucosae_MAG_02__testmultiplegenomes.RAST.CDS.1378

3. N acetyl L citrulline amidohydrolase (R_rxn15972), EC 3.5.1.16
   H2O + Naccitr_L <-> Acetate + L-Citrulline  (cytosol)
   Genes: Limosilactobacillus_mucosae_MAG_02__testmultiplegenomes.RAST.CDS.190 or Limosilactobacillus_mucosae_MAG_02__testmultiplegenomes.RAST.CDS.706

4. N2 Acetyl L ornithine amidohydrolase (R_rxn00469), EC 3.5.1.14, 3.5.1.16
   H2O + N2-Acetyl-L-ornithine <-> Acetate + Ornithine  (cytosol)
   Genes: Limosilactobacillus_mucosae_MAG_02__testmultiplegenomes.RAST.CDS.190 or Limosilactobacillus_mucosae_MAG_02__testmultiplegenomes.RAST.CDS.706

5. N2 Acetyl L ornithine L glutamate N acetyltransferase (R_rxn01636), EC 2.3.1.35
   L-Glutamate + N2-Acetyl-L-ornithine <-> N-Acetyl-L-glutamate + Ornithine  (cytosol)
   Genes: Limosilactobacillus_mucosae_MAG_02__testmultiplegenomes.RAST.CDS.460

6. ATP N acetyl L glutamate 5 phosphotransferase (R_rxn01917), EC 2.7.2.8
   ATP + N-Acetyl-L-glutamate <-> ADP + N-Acetyl-L-glutamyl 5-phosphate  (cytosol)
   Genes: Limosilactobacillus_mucosae_MAG_02__testmultiplegenomes.RAST.CDS.461

7. N acetyl L glutamate 5 semialdehyde NADP plus 5 oxidoreductase phosphrylating (R_rxn02465), EC 1.2.1.38
   H+ + NADPH + N-Acetyl-L-glutamyl 5-phosphate -> Phosphate + NADP+ + N-Acetyl-L-glutamate 5-semialdehyde  (cytosol)
   Genes: Limosilactobacillus_mucosae_MAG_02__testmultiplegenomes.RAST.CDS.459

8. N2 Acetyl L ornithine 2 oxoglutarate aminotransferase (R_rxn01637), EC 2.6.1.11
   2-Oxoglutarate + N2-Acetyl-L-ornithine <-> L-Glutamate + N-Acetyl-L-glutamate 5-semialdehyde  (cytosol)
   Genes: Limosilactobacillus_mucosae_MAG_02__testmultiplegenomes.RAST.CDS.462

9. ATP L glutamate 5 phosphotransferase (R_rxn00179), EC 2.7.2.11
   ATP + L-Glutamate -> ADP + L-Glutamate 5-phosphate  (cytosol)
   Genes: Limosilactobacillus_mucosae_MAG_02__testmultiplegenomes.RAST.CDS.1677

10. L glutamate 5 semialdehyde NADP plus 5 oxidoreductase phosphorylating (R_rxn02373), EC 1.2.1.41
   H+ + NADPH + L-Glutamate 5-phosphate -> Phosphate + NADP+ + L-Glutamate 5-semialdehyde  (cytosol)
   Genes: Limosilactobacillus_mucosae_MAG_02__testmultiplegenomes.RAST.CDS.1676

11. R03314 (R_rxn02374)
   L-Glutamate 5-semialdehyde -> H2O + H+ + 1-Pyrroline-5-carboxylate  (cytosol)
   Genes: unknown gene

12. acetyl CoA L glutamate N acetyltransferase (R_rxn00192), EC 2.3.1.1
   Acetyl-CoA + L-Glutamate -> H+ + CoA + N-Acetyl-L-glutamate  (cytosol)
   Genes: Limosilactobacillus_mucosae_MAG_02__testmultiplegenomes.RAST.CDS.460 or (Limosilactobacillus_mucosae_MAG_02__testmultiplegenomes.RAST.CDS.807 or Limosilactobacillus_mucosae_MAG_02__testmultiplegenomes.RAST.CDS.521)

13. Creatinine iminohydrolase (R_rxn02090), EC 3.5.4.1, 3.5.4.21
   H2O + H+ + Creatinine <-> Ammonium + methhydntn  (cytosol)
   Genes: Limosilactobacillus_mucosae_MAG_02__testmultiplegenomes.RAST.CDS.1303

14. 4 Guanidinobutanamide amidohydrolase (R_rxn02275), EC 3.5.1.4
   H2O + 4 Guanidinobutanamide -> Ammonium + 4gubut  (cytosol)
   Genes: Limosilactobacillus_mucosae_MAG_02__testmultiplegenomes.RAST.CDS.1650

Genes: Limosilactobacillus_mucosae_MAG_02__testmultiplegenomes.RAST.CDS.1256, Limosilactobacillus_mucosae_MAG_02__testmultiplegenomes.RAST.CDS.1255, Limosilactobacillus_mucosae_MAG_02__testmultiplegenomes.RAST.CDS.1677, Limosilactobacillus_mucosae_MAG_02__testmultiplegenomes.RAST.CDS.460, Limosilactobacillus_mucosae_MAG_02__testmultiplegenomes.RAST.CDS.807, Limosilactobacillus_mucosae_MAG_02__testmultiplegenomes.RAST.CDS.521, Limosilactobacillus_mucosae_MAG_02__testmultiplegenomes.RAST.CDS.1378, Limosilactobacillus_mucosae_MAG_02__testmultiplegenomes.RAST.CDS.190, Limosilactobacillus_mucosae_MAG_02__testmultiplegenomes.RAST.CDS.706, Limosilactobacillus_mucosae_MAG_02__testmultiplegenomes.RAST.CDS.462, Limosilactobacillus_mucosae_MAG_02__testmultiplegenomes.RAST.CDS.461, Limosilactobacillus_mucosae_MAG_02__testmultiplegenomes.RAST.CDS.1303, Limosilactobacillus_mucosae_MAG_02__testmultiplegenomes.RAST.CDS.1650, Limosilactobacillus_mucosae_MAG_02__testmultiplegenomes.RAST.CDS.1676, Limosilactobacillus_mucosae_MAG_02__testmultiplegenomes.RAST.CDS.459